Lactobacillus rhamnosus strain Lrh28 (Tjmoutinho/Lactobacillus): Pentose phosphate pathway
Organism: Lacticaseibacillus rhamnosus
18 reactions and 22 genes.
The model file names no subsystems; reactions are grouped by the subsystem or pathway that their identifiers have in BiGG, VMH, KEGG or MetaCyc, so a group may be only a fragment of its pathway.

1. beta-D-Glucose:NAD+ 1-oxoreductase, EC 1.1.1.118, 1.1.1.47
   NAD + beta-D-Glucose <=> NADH + H+ + Gluconolactone  (cytosol)
   Genes: 47715_._158_._peg_._1031 or 47715_._158_._peg_._1031

2. beta-D-Glucose:NADP+ 1-oxoreductase, EC 1.1.1.119, 1.1.1.47
   NADP + beta-D-Glucose <=> NADPH + H+ + Gluconolactone  (cytosol)
   Genes: 47715_._158_._peg_._1031 or 47715_._158_._peg_._1031

3. ATP:D-ribose 5-phosphotransferase, EC 2.7.1.15
   ATP + D-Ribose <=> ADP + H+ + ribose-5-phosphate  (cytosol)
   Genes: 47715_._158_._peg_._279

4. ATP:D-ribose-5-phosphate diphosphotransferase, EC 2.7.6.1
   ATP + ribose-5-phosphate <=> AMP + H+ + PRPP  (cytosol)
   Genes: 47715_._158_._peg_._2103 or 47715_._158_._peg_._865

5. D-Ribose 1,5-phosphomutase, EC 5.4.2.2, 5.4.2.7
   Ribose 1-phosphate <=> ribose-5-phosphate  (cytosol)
   Genes: 47715_._158_._peg_._217 or 47715_._158_._peg_._464

6. ATP:2-dehydro-3-deoxy-D-gluconate 6-phosphotransferase, EC 2.7.1.178, 2.7.1.45
   ATP + 2-keto-3-deoxygluconate <=> ADP + H+ + 2-Keto-3-deoxy-6-phosphogluconate  (cytosol)
   Genes: 47715_._158_._peg_._131 or 47715_._158_._peg_._272

7. 2-dehydro-3-deoxy-D-gluconate-6-phosphate D-glyceraldehyde-3-phosphate-lyase, EC 4.1.2.-, 4.1.2.14
   2-Keto-3-deoxy-6-phosphogluconate <=> Pyruvate + Glyceraldehyde3-phosphate  (cytosol)
   Genes: (47715_._158_._peg_._1955 or 47715_._158_._peg_._1963) and 47715_._158_._peg_._1963

8. sedoheptulose-7-phosphate:D-glyceraldehyde-3-phosphate glyceronetransferase, EC 2.2.1.2
   Glyceraldehyde3-phosphate + Sedoheptulose7-phosphate <=> D-fructose-6-phosphate + D-Erythrose4-phosphate  (cytosol)
   Genes: 47715_._158_._peg_._2583

9. 2-deoxy-D-ribose-5-phosphate acetaldehyde-lyase (D-glyceraldehyde-3-phosphate-forming), EC 4.1.2.4
   deoxyribose-5-phosphate <=> Acetaldehyde + Glyceraldehyde3-phosphate  (cytosol)
   Genes: 47715_._158_._peg_._216 or 47715_._158_._peg_._2699

10. ATP:(R)-glycerate 2-phosphotransferase, EC 2.7.1.-, 2.7.1.165, 2.7.1.31
   ATP + Glycerate <=> ADP + H+ + 2-Phospho-D-glycerate  (cytosol)
   Genes: 47715_._158_._peg_._214

11. 2-Deoxy-D-ribose 1-phosphate 1,5-phosphomutase, EC 5.4.2.7
   deoxyribose-1-phosphate <=> deoxyribose-5-phosphate  (cytosol)
   Genes: 47715_._158_._peg_._217

12. Deoxyribokinase, EC 2.7.1.15
   ADP + H+ + deoxyribose-5-phosphate <=> ATP + Thyminose  (cytosol)
   Genes: 47715_._158_._peg_._279

13. ATP:D-Gluconate 6-phosphotransferase, EC 2.7.1.12
   ATP + GLCN <=> ADP + H+ + 6-Phospho-D-gluconate  (cytosol)
   Genes: 47715_._158_._peg_._991 or 47715_._158_._peg_._991

14. 6-Phospho-D-gluconate:NADP+ 2-oxidoreductase (decarboxylating), EC 1.1.1.351, 1.1.1.44
   NADP + 6-Phospho-D-gluconate => NADPH + CO2 + D-Ribulose5-phosphate  (cytosol)
   Genes: 47715_._158_._peg_._2344 or 47715_._158_._peg_._990

15. D-Ribulose-5-phosphate 3-epimerase, EC 5.1.3.1
   D-Ribulose5-phosphate <=> D-Xylulose5-phosphate  (cytosol)
   Genes: 47715_._158_._peg_._1631 or 47715_._158_._peg_._1305

16. D-Xylulose 5-phosphate D-glyceraldehyde-3-phosphate-lyase (adding phosphate; acetyl-phosphate-forming), EC 4.1.2.22, 4.1.2.9
   Phosphate + D-Xylulose5-phosphate => H2O + Glyceraldehyde3-phosphate + Acetylphosphate  (cytosol)
   Genes: 47715_._158_._peg_._920

17. beta-D-Glucose-6-phosphate:NADP+ 1-oxoreductase, EC 1.1.1.49
   NADP + beta-D-Glucose 6-phosphate <=> NADPH + H+ + 6-phospho-D-glucono-1-5-lactone  (cytosol)
   Genes: 47715_._158_._peg_._53

18. 6-Phospho-D-glucono-1,5-lactone lactonohydrolase, EC 3.1.1.31
   H2O + 6-phospho-D-glucono-1-5-lactone => H+ + 6-Phospho-D-gluconate  (cytosol)
   Genes: 47715_._158_._peg_._2205